Fluorobenzoate degradation - Azospirillum sp. TSH58
KEGG pathway azt00364
Organism: Azospirillum sp. TSH58 (Prokaryotes > Bacteria > Alphaproteobacteria > Azospirillum)
The steps and any description are KEGG's general ones. This genome's genes are matched to them by orthology.
Only part of this genome's gene assignments is listed here.
Class: Metabolism > Xenobiotics biodegradation and metabolism

Reactions
- 2-Bromomaleylacetate => 2-Maleylacetate. 2-Bromomaleylacetate + NADH + H+ <=> 2-Maleylacetate + NAD+ + Bromide (R07781, EC 1.3.1.32). Catalysed by maleylacetate reductase: TSH58p_01375.
- 5-Fluoromuconolactone => 2-Maleylacetate. 5-Fluoromuconolactone + H2O <=> 2-Maleylacetate + Hydrofluoric acid (R08120, EC 3.1.1.45). Catalysed by carboxymethylenebutenolidase: TSH58p_05580, TSH58p_05790, TSH58p_12380.
- 4-Fluoromuconolactone => 2-Maleylacetate. 4-Fluoromuconolactone + H2O <=> 2-Maleylacetate + Hydrofluoric acid (R08121, EC 3.1.1.45). Catalysed by carboxymethylenebutenolidase: TSH58p_05580, TSH58p_05790, TSH58p_12380.
